KBase model GCF_000014265.1: beta-Alanine metabolism
Organism: Trichodesmium erythraeum IMS101
3 reactions and 6 genes.
The model file names no subsystems; reactions are grouped by the subsystem or pathway that their identifiers have in BiGG, VMH, KEGG or MetaCyc, so a group may be only a fragment of its pathway.

1. L-aspartate 1-carboxy-lyase (beta-alanine-forming) (rxn00346_c0), EC 4.1.1.11, 4.1.1.15
   L-Aspartate + H+ -> CO2 + beta-Alanine  (cytosol)
   Genes: TERY_RS03285

2. 3-aminopropanal:NAD+ oxidoreductase (rxn00653_c0), EC 1.2.1.-, 1.2.1.19, 1.2.1.3
   NADH + 2 H+ + beta-Alanine <-> H2O + NAD + 3-Aminopropanal  (cytosol)
   Genes: TERY_RS02495 and TERY_RS12430 and TERY_RS12690 and TERY_RS15485

3. (R)-Pantoate:beta-alanine ligase (AMP-forming) (rxn01791_c0), EC 6.3.2.1
   ATP + beta-Alanine + Pantoate -> PPi + AMP + 2 H+ + PAN  (cytosol)
   Genes: TERY_RS13430

Genes: TERY_RS03285, TERY_RS02495, TERY_RS12430, TERY_RS12690, TERY_RS15485, TERY_RS13430